One subsystem of AGORA2 Escherichia coli KTE144, a genome-scale metabolic model of Escherichia coli KTE144, version 2.01: 206 reactions and 71 genes (part 2 of 2).

- 1-isotetradecanoyl-sn-glycerol 3-phosphate (12-methyl-tridecanoyl, iso-C14) + fa1coa,Iso-C14:0 CoA Isotetradecanoyl-CoA -> Coenzyme A + proton + 1,2-diisotetradecanoyl-sn-glycerol 3-phosphate (12-methyl-tridecanoyl, iso-C14) in the cytosol. isotetradecanoyl-1-acylglycerol-3-phosphate O-acyltransferase (EC 2.3.1.51), encoded by A1YY_RS07995.
- CTP + proton + 1,2-diisotetradecanoyl-sn-glycerol 3-phosphate (12-methyl-tridecanoyl, iso-C14) -> CDP-1,2-diisotetradecanoylglycerol (12-methyl-tridecanoyl, iso-C14) + Diphosphate in the cytosol. isotetradecanoyl-phosphatidate cytidylyltransferase (EC 2.7.7.41), encoded by WP_000922437.1 or A1YY_RS00380.
- CDP-1,2-diisotetradecanoylglycerol (12-methyl-tridecanoyl, iso-C14) + Glycerol 3-phosphate -> CMP + proton + Phosphatidylglycerophosphate (12-methyltridecanoyl, iso-C14) in the cytosol. isotetradecanoyl-CDPdiacylglycerolsn-glycerol-3-phosphate 3-phosphatidyltransferase (EC 2.7.8.5), encoded by A1YY_RS13670 or WP_001160187.1.
- Water + Phosphatidylglycerophosphate (12-methyltridecanoyl, iso-C14) -> Phosphatidylglycerol (12-methyltridecanoyl, iso-C14) + hydrogenphosphate in the cytosol. isotetradecanoyl-Phosphatidylglycerophosphate phosphohydrolase (EC 3.1.3.27), encoded by (WP_000154043.1 or A1YY_RS21210) or (A1YY_RS16860 or WP_001599754.1).
- CDP-1,2-diisotetradecanoylglycerol (12-methyl-tridecanoyl, iso-C14) + L-serine -> CMP + proton + Phosphatidylserine (12-methyl-tridecanoyl, iso-C14) in the cytosol. isotetradecanoyl-CDPdiacylglycerol-serine O-phosphatidyltransferase (EC 2.7.8.8), encoded by A1YY_RS10165.
- proton + Phosphatidylserine (12-methyl-tridecanoyl, iso-C14) -> Carbon dioxide + Phosphatidylethanolamine (12-methyl-tridecanoyl, iso-C14) in the cytosol. isotetradecanoyl-phosphatidylserine decarboxylase (EC 4.1.1.65), encoded by A1YY_RS02295.
- Glycerol 3-phosphate + proton + fa3coa,Iso-C15:0 CoA Isopentadecanoyl-CoA -> 1-isopentadecanoyl-sn-glycerol 3-phosphate (13-methyl-tetradecanoyl, iso-C15) + Coenzyme A in the cytosol. isopentadecanoyl-glycerol-3-phosphate O-acyltransferase (EC 2.3.1.15), encoded by (A1YY_RS02890 or WP_001272796.1) or (A1YY_RS17730 and A1YY_RS07790).
- 1-isopentadecanoyl-sn-glycerol 3-phosphate (13-methyl-tetradecanoyl, iso-C15) + fa3coa,Iso-C15:0 CoA Isopentadecanoyl-CoA -> Coenzyme A + proton + 1,2-diisopentadecanoyl-sn-glycerol 3-phosphate (13-methyl-tetradecanoyl, iso-C15) in the cytosol. isopentadecanoyl-1-acylglycerol-3-phosphate O-acyltransferase (EC 2.3.1.51), encoded by A1YY_RS07995.
- CTP + proton + 1,2-diisopentadecanoyl-sn-glycerol 3-phosphate (13-methyl-tetradecanoyl, iso-C15) -> CDP-1,2-diisopentadecanoylglycerol (13-methyl-tetradecanoyl, iso-C15) + Diphosphate in the cytosol. isopentadecanoyl-phosphatidate cytidylyltransferase (EC 2.7.7.41), encoded by WP_000922437.1 or A1YY_RS00380.
- CDP-1,2-diisopentadecanoylglycerol (13-methyl-tetradecanoyl, iso-C15) + Glycerol 3-phosphate -> CMP + proton + Phosphatidylglycerophosphate (13-methyltetradecanoyl, iso-C15) in the cytosol. isopentadecanoyl-CDPdiacylglycerolsn-glycerol-3-phosphate 3-phosphatidyltransferase (EC 2.7.8.5), encoded by WP_001160187.1 or A1YY_RS13670.
- Water + Phosphatidylglycerophosphate (13-methyltetradecanoyl, iso-C15) -> Phosphatidylglycerol (13-methyltetradecanoyl, iso-C15) + hydrogenphosphate in the cytosol. isopentadecanoyl-Phosphatidylglycerophosphate phosphohydrolase (EC 3.1.3.27), encoded by (A1YY_RS21210 or WP_000154043.1) or (WP_001599754.1 or A1YY_RS16860).
- CDP-1,2-diisopentadecanoylglycerol (13-methyl-tetradecanoyl, iso-C15) + L-serine -> CMP + proton + Phosphatidylserine (13-methyl-tetradecanoyl, iso-C15) in the cytosol. isopentadecanoyl-CDPdiacylglycerol-serine O-phosphatidyltransferase (EC 2.7.8.8), encoded by A1YY_RS10165.
- proton + Phosphatidylserine (13-methyl-tetradecanoyl, iso-C15) -> Carbon dioxide + Phosphatidylethanolamine (13-methyl-tetradecanoyl, iso-C15) in the cytosol. isopentadecanoyl-phosphatidylserine decarboxylase (EC 4.1.1.65), encoded by A1YY_RS02295.
- Glycerol 3-phosphate + proton + fa6coa,Iso-C16:0 CoA Isohexadecanoyl-CoA -> 1-isohexadecanoyl-sn-glycerol 3-phosphate (14-methyl-pentadecanoyl, iso-C16) + Coenzyme A in the cytosol. isohexadecanoyl-glycerol-3-phosphate O-acyltransferase (EC 2.3.1.15), encoded by (A1YY_RS02890 or WP_001272796.1) or (A1YY_RS07790 and A1YY_RS17730).
- 1-isohexadecanoyl-sn-glycerol 3-phosphate (14-methyl-pentadecanoyl, iso-C16) + fa6coa,Iso-C16:0 CoA Isohexadecanoyl-CoA -> Coenzyme A + proton + 1,2-diisohexadecanoyl-sn-glycerol 3-phosphate (14-methyl-pentadecanoyl, iso-C16) in the cytosol. isohexadecanoyl-1-acylglycerol-3-phosphate O-acyltransferase (EC 2.3.1.51), encoded by A1YY_RS07995.
- CTP + proton + 1,2-diisohexadecanoyl-sn-glycerol 3-phosphate (14-methyl-pentadecanoyl, iso-C16) -> CDP-1,2-diisohexadecanoylglycerol (14-methyl-pentadecanoyl, iso-C16) + Diphosphate in the cytosol. isohexadecanoyl-phosphatidate cytidylyltransferase (EC 2.7.7.41), encoded by A1YY_RS00380 or WP_000922437.1.
- CDP-1,2-diisohexadecanoylglycerol (14-methyl-pentadecanoyl, iso-C16) + Glycerol 3-phosphate -> CMP + proton + Phosphatidylglycerophosphate (14-methylpentadecanoyl, iso-C16) in the cytosol. isohexadecanoyl-CDPdiacylglycerolsn-glycerol-3-phosphate 3-phosphatidyltransferase (EC 2.7.8.5), encoded by WP_001160187.1 or A1YY_RS13670.
- Water + Phosphatidylglycerophosphate (14-methylpentadecanoyl, iso-C16) -> Phosphatidylglycerol (14-methylpentadecanoyl, iso-C16) + hydrogenphosphate in the cytosol. isohexadecanoyl-Phosphatidylglycerophosphate phosphohydrolase (EC 3.1.3.27), encoded by (A1YY_RS21210 or WP_000154043.1) or (WP_001599754.1 or A1YY_RS16860).
- CDP-1,2-diisohexadecanoylglycerol (14-methyl-pentadecanoyl, iso-C16) + L-serine -> CMP + proton + Phosphatidylserine (14-methyl-pentadecanoyl, iso-C16) in the cytosol. isohexadecanoyl-CDPdiacylglycerol-serine O-phosphatidyltransferase (EC 2.7.8.8), encoded by A1YY_RS10165.
- proton + Phosphatidylserine (14-methyl-pentadecanoyl, iso-C16) -> Carbon dioxide + Phosphatidylethanolamine (14-methyl-pentadecanoyl, iso-C16) in the cytosol. isohexadecanoyl-phosphatidylserine decarboxylase (EC 4.1.1.65), encoded by A1YY_RS02295.
- Glycerol 3-phosphate + fa11coa, Iso-C17:0 CoA Isoheptadecanoyl-CoA -> 1-isoheptadecanoyl-sn-glycerol 3-phosphate (15-methyl-hexadecanoyl, iso-C17) + Coenzyme A in the cytosol. isoheptadecanoyl-glycerol-3-phosphate O-acyltransferase (EC 2.3.1.15), encoded by (A1YY_RS02890 or WP_001272796.1) or (A1YY_RS07790 and A1YY_RS17730).
- 1-isoheptadecanoyl-sn-glycerol 3-phosphate (15-methyl-hexadecanoyl, iso-C17) + fa11coa, Iso-C17:0 CoA Isoheptadecanoyl-CoA -> Coenzyme A + 1,2-diisoheptadecanoyl-sn-glycerol 3-phosphate (15-methyl-hexadecanoyl, iso-C17) in the cytosol. isoheptadecanoyl-1-acylglycerol-3-phosphate O-acyltransferase (EC 2.3.1.51), encoded by A1YY_RS07995.
- CTP + proton + 1,2-diisoheptadecanoyl-sn-glycerol 3-phosphate (15-methyl-hexadecanoyl, iso-C17) -> CDP-1,2-diisoheptadecanoylglycerol (15-methyl-hexadecanoyl, iso-C17) + Diphosphate in the cytosol. isoheptadecanoyl-phosphatidate cytidylyltransferase (EC 2.7.7.41), encoded by A1YY_RS00380 or WP_000922437.1.
- CDP-1,2-diisoheptadecanoylglycerol (15-methyl-hexadecanoyl, iso-C17) + Glycerol 3-phosphate -> CMP + proton + Phosphatidylglycerophosphate (15-methyl-hexadecanoyl, iso-C17) in the cytosol. isoheptadecanoyl-CDPdiacylglycerolsn-glycerol-3-phosphate 3-phosphatidyltransferase (EC 2.7.8.5), encoded by WP_001160187.1 or A1YY_RS13670.
- Water + Phosphatidylglycerophosphate (15-methyl-hexadecanoyl, iso-C17) -> Phosphatidylglycerol (15-methyl-hexadecanoyl, iso-C17) + hydrogenphosphate in the cytosol. isoheptadecanoyl-Phosphatidylglycerophosphate phosphohydrolase (EC 3.1.3.27), encoded by (WP_000154043.1 or A1YY_RS21210) or (A1YY_RS16860 or WP_001599754.1).
- CDP-1,2-diisoheptadecanoylglycerol (15-methyl-hexadecanoyl, iso-C17) + L-serine -> CMP + proton + Phosphatidylserine (15-methyl-hexadecanoyl, iso-C17) in the cytosol. isoheptadecanoyl-CDPdiacylglycerol-serine O-phosphatidyltransferase (EC 2.7.8.8), encoded by A1YY_RS10165.
- proton + Phosphatidylserine (15-methyl-hexadecanoyl, iso-C17) -> Carbon dioxide + Phosphatidylethanolamine (15-methyl-hexadecanoyl, iso-C17) in the cytosol. isoheptadecanoyl-phosphatidylserine decarboxylase (EC 4.1.1.65), encoded by A1YY_RS02295.
- Glycerol 3-phosphate + Nicotinamide adenine dinucleotide <-> Dihydroxyacetone phosphate + proton + Nicotinamide adenine dinucleotide - reduced in the cytosol. Glycerol-3-Phosphate Dehydrogenase (NAD) (EC 1.1.1.94), encoded by A1YY_RS05030 or A1YY_RS05030.
- Dihydroxyacetone phosphate + Water -> glycerone + hydrogenphosphate in the cytosol. Alkaline Phosphatase (EC 3.1.3.1), encoded by (WP_001599453.1 or A1YY_RS21400) or (WP_000985546.1 or WP_000114248.1).
- Acyl coenzyme A + Dihydroxyacetone phosphate <-> 1-acylglycerone 3-phosphate(2-) + Coenzyme A + proton in the cytosol. Acyl-CoA:glycerone-phosphate O-acyltransferase, encoded by WP_001600827.1 or A1YY_RS03065.
- Glycerol 3-phosphate + Nicotinamide adenine dinucleotide phosphate -> Dihydroxyacetone phosphate + proton + Nicotinamide adenine dinucleotide phosphate - reduced in the cytosol. glycerol-3-phosphate dehydrogenase (NADP) (EC 1.1.1.94), encoded by A1YY_RS05030 or A1YY_RS05030.
- Glycerol 3-phosphate + Ubiquinone-8 -> Dihydroxyacetone phosphate + Ubiquinol-8 in the cytosol. glycerol-3-phosphate dehydrogenase (ubiquinone-8) (EC 1.1.99.5), encoded by WP_001600600.1 or WP_001076193.1.
- Glycerol 3-phosphate + Menaquinone 8 -> Dihydroxyacetone phosphate + Menaquinol 8 in the cytosol. glycerol-3-phosphate dehydrogenase (menaquinone-8) (EC 1.1.99.5), encoded by A1YY_RS06080 or ((A1YY_RS12020 or WP_001600214.1) and A1YY_RS12025).
- 2-Demethylmenaquinone 8 + Glycerol 3-phosphate -> 2-Demethylmenaquinol 8 + Dihydroxyacetone phosphate in the cytosol. glycerol-3-phosphate dehydrogenase (demethylmenaquinone-8) (EC 1.1.99.5), encoded by A1YY_RS06080 or (A1YY_RS12025 and (WP_001600214.1 or A1YY_RS12020)).
- Flavin adenine dinucleotide oxidized + Glycerol 3-phosphate -> Dihydroxyacetone phosphate + Flavin adenine dinucleotide reduced in the cytosol. glycerol 3 phosphate dehydrogenase FAD irreversible, encoded by (WP_001600214.1 or A1YY_RS12020) or A1YY_RS06080 or A1YY_RS12025 or (WP_001076193.1 or WP_001600600.1).
- Glycerophosphodiester + Water <-> Glycerol 3-phosphate + proton + alcohol in the cytosol. Glycerophosphodiester glycerophosphohydrolase, encoded by WP_001600616.1 or WP_001600213.1.
- CDP-1,2-ditetradecanoylglycerol + L-serine -> CMP + proton + phosphatidylserine (ditetradecanoyl, n-C14:0) in the cytosol. Phosphatidylserine syntase (n-C14:0) (EC 2.7.8.8), encoded by A1YY_RS10165.
- proton + phosphatidylserine (ditetradecanoyl, n-C14:0) -> Carbon dioxide + phosphatidylethanolamine (ditetradecanoyl, n-C14:0) in the cytosol. Phosphatidylserine decarboxylase (n-C14:0) (EC 4.1.1.65), encoded by A1YY_RS02295.
- N-Acyl-L-amino acid + Water <-> R total + proton + L-2-Amino acid in the cytosol. N-Acyl-L-amino-acid amidohydrolase, encoded by WP_001277792.1.
- ATP + Coenzyme A + Pimelate -> AMP + Pimeloyl-CoA + Diphosphate in the cytosol. 6-carboxyhexanoate-CoA ligase (EC 6.2.1.14), no gene assigned.
- 1,2-Diacyl-sn-glycerol (didodecanoyl, n-C12:0) + ATP -> ADP + proton + 1,2-didodecanoyl-sn-glycerol 3-phosphate in the cytosol. diacylglycerol kinase (n-C12:0) (EC 2.7.1.107), encoded by WP_000002913.1 or A1YY_RS02885.
- 1,2-Diacyl-sn-glycerol (ditetradecanoyl, n-C14:0) + ATP -> ADP + proton + 1,2-ditetradecanoyl-sn-glycerol 3-phosphate in the cytosol. diacylglycerol kinase (n-C14:0) (EC 2.7.1.107), encoded by WP_000002913.1 or A1YY_RS02885.
- 1,2-Diacyl-sn-glycerol (ditetradec-7-enoyl, n-C14:1) + ATP -> ADP + proton + 1,2-ditetradec-7-enoyl-sn-glycerol 3-phosphate in the cytosol. diacylglycerol kinase (n-C14:1) (EC 2.7.1.107), encoded by A1YY_RS02885 or WP_000002913.1.
- 1,2-Diacyl-sn-glycerol (dihexadecanoyl, n-C16:0) + ATP -> ADP + proton + 1,2-dihexadecanoyl-sn-glycerol 3-phosphate in the cytosol. diacylglycerol kinase (n-C16:0) (EC 2.7.1.107), encoded by A1YY_RS02885 or WP_000002913.1.
- 1,2-Diacyl-sn-glycerol (dihexadec-9-enoyl, n-C16:1) + ATP -> ADP + proton + 1,2-dihexadec-9-enoyl-sn-glycerol 3-phosphate in the cytosol. diacylglycerol kinase (n-C16:1) (EC 2.7.1.107), encoded by WP_000002913.1 or A1YY_RS02885.
- 1,2-Diacyl-sn-glycerol (dioctadecanoyl, n-C18:0) + ATP -> ADP + proton + 1,2-dioctadecanoyl-sn-glycerol 3-phosphate in the cytosol. diacylglycerol kinase (n-C18:0) (EC 2.7.1.107), encoded by A1YY_RS02885 or WP_000002913.1.
- 1,2-Diacyl-sn-glycerol (dioctadec-11-enoyl, n-C18:1) + ATP -> ADP + proton + 1,2-dioctadec-11-enoyl-sn-glycerol 3-phosphate in the cytosol. diacylglycerol kinase (n-C18:1) (EC 2.7.1.107), encoded by A1YY_RS02885 or WP_000002913.1.
- (2-Aminoethyl)phosphonate + CTP + proton -> CMP-2-aminoethylphosphonate + Diphosphate in the cytosol. Ethanolamine-Phosphate Cytidylyltransferase (EC 2.7.7.14), encoded by A1YY_RS19890.
- Glycerol 1,2-cyclic phosphate + Water <-> DL-Glyceryl 1-phosphate in the cytosol. Glycerol 1,2-cyclic phosphate 2-glycerophosphohydrolase, encoded by WP_001600616.1 or WP_001600213.1.
- sn-Glycero-3-phosphocholine + Water -> Choline + Glycerol 3-phosphate + proton in the cytosol. Glycerophosphodiester Phosphodiesterase (Glycerophosphocholine) (EC 3.1.4.2, 3.1.4.46), encoded by A1YY_RS05950 or A1YY_RS12035 or (WP_001600213.1 or WP_001600616.1).
- Choline + Nicotinamide adenine dinucleotide phosphate <-> betaine aldehyde + proton + Nicotinamide adenine dinucleotide phosphate - reduced in the cytosol. Choline dehydrogenase (NADP), encoded by A1YY_RS05140 or WP_001600926.1 or A1YY_RS21645 or A1YY_RS03695 or WP_001058802.1 or A1YY_RS01765 or A1YY_RS17065 or A1YY_RS15715.
- cholesterol + Phosphatidylcholine -> lysophosphatidylcholine + cholesterol ester in the cytosol. Phosphatidylcholine:Sterol O-Acyltransferase (EC 2.3.1.43), encoded by A1YY_RS19270 or WP_001599586.1 or WP_001600490.1.
- 2-Acyl-Sn-Glycero-3-Phosphocholine <-> lysophosphatidylcholine in the cytosol. Lysolecithin 2,3-acylmutase, encoded by A1YY_RS07245 or WP_000071137.1.
- 1,2-Dianteisoheptadecanoyl-sn-glycerol + ATP -> ADP + proton + 1,2-dianteisoheptadecanoyl-sn-glycerol 3-phosphate (14-methyl-hexadecanoyl, anteiso-C17) in the cytosol. anteisoheptadecanoyl-Diacylglycerol kinase (EC 2.7.1.107), encoded by WP_000002913.1 or A1YY_RS02885.
- 1,2-Dianteisopentadecanoyl-sn-glycerol + ATP -> ADP + proton + 1,2-dianteisopentadecanoyl-sn-glycerol 3-phosphate (12-methyl-tetradecanoyl, anteiso-C15) in the cytosol. anteisopentadecanoyl-Diacylglycerol kinase (EC 2.7.1.107), encoded by WP_000002913.1 or A1YY_RS02885.
- 1,2-Diisoheptadecanoyl-sn-glycerol + ATP -> ADP + proton + 1,2-diisoheptadecanoyl-sn-glycerol 3-phosphate (15-methyl-hexadecanoyl, iso-C17) in the cytosol. isoheptadecanoyl-Diacylglycerol kinase (EC 2.7.1.107), encoded by WP_000002913.1 or A1YY_RS02885.
- 1,2-Diisohexadecanoyl-sn-glycerol + ATP -> ADP + proton + 1,2-diisohexadecanoyl-sn-glycerol 3-phosphate (14-methyl-pentadecanoyl, iso-C16) in the cytosol. isohexadecanoyl-Diacylglycerol kinase (EC 2.7.1.107), encoded by A1YY_RS02885 or WP_000002913.1.
- 1,2-Diisopentadecanoyl-sn-glycerol + ATP -> ADP + proton + 1,2-diisopentadecanoyl-sn-glycerol 3-phosphate (13-methyl-tetradecanoyl, iso-C15) in the cytosol. isopentadecanoyl-Diacylglycerol kinase (EC 2.7.1.107), encoded by A1YY_RS02885 or WP_000002913.1.
- 1,2-Diisotetradecanoyl-sn-glycerol + ATP -> ADP + proton + 1,2-diisotetradecanoyl-sn-glycerol 3-phosphate (12-methyl-tridecanoyl, iso-C14) in the cytosol. isotetradecanoyl-Diacylglycerol kinase (EC 2.7.1.107), encoded by WP_000002913.1 or A1YY_RS02885.
- 1-Acyl-sn-glycero-3-phosphoethanolamine (n-C12:0) + Water -> laurate + sn-Glycero-3-phosphoethanolamine + proton in the cytosol. Lysophospholipase L1 (2-acylglycerophosphoethanolamine, n-C12:0) (EC 3.1.1.5), encoded by WP_000487654.1 or A1YY_RS03945.
- sn-Glycero-3-phosphoethanolamine + Water -> Ethanolamine + Glycerol 3-phosphate + proton in the cytosol. Glycerophosphodiester phosphodiesterase (Glycerophosphoethanolamine) (EC 3.1.4.46), encoded by A1YY_RS05950 or A1YY_RS12035 or (WP_001600616.1 or WP_001600213.1).
- 1-Acyl-sn-glycero-3-phosphoethanolamine (n-C14:0) + Water -> sn-Glycero-3-phosphoethanolamine + proton + tetradecanoate (n-C14:0) in the cytosol. Lysophospholipase L1 (2-acylglycerophosphoethanolamine, n-C14:0) (EC 3.1.1.5), encoded by A1YY_RS03945 or WP_000487654.1.
- 1-Acyl-sn-glycero-3-phosphoethanolamine (n-C14:1) + Water -> sn-Glycero-3-phosphoethanolamine + proton + tetradecenoate (n-C14:1) in the cytosol. Lysophospholipase L1 (2-acylglycerophosphoethanolamine, n-C14:1) (EC 3.1.1.5), encoded by A1YY_RS03945 or WP_000487654.1.
- 1-Acyl-sn-glycero-3-phosphoethanolamine (n-C16:0) + Water -> sn-Glycero-3-phosphoethanolamine + proton + Hexadecanoate (n-C16:0) in the cytosol. Lysophospholipase L1 (2-acylglycerophosphoethanolamine, n-C16:0) (EC 3.1.1.5), encoded by WP_000487654.1 or A1YY_RS03945.
- 1-Acyl-sn-glycero-3-phosphoethanolamine (n-C16:1) + Water -> sn-Glycero-3-phosphoethanolamine + proton + Hexadecenoate (n-C16:1) in the cytosol. Lysophospholipase L1 (2-acylglycerophosphoethanolamine, n-C16:1) (EC 3.1.1.5), encoded by WP_000487654.1 or A1YY_RS03945.
- 1-Acyl-sn-glycero-3-phosphoethanolamine (n-C18:0) + Water -> sn-Glycero-3-phosphoethanolamine + proton + octadecanoate (n-C18:0) in the cytosol. Lysophospholipase L1 (2-acylglycerophosphoethanolamine, n-C18:0) (EC 3.1.1.5), encoded by A1YY_RS03945 or WP_000487654.1.
- 1-Acyl-sn-glycero-3-phosphoethanolamine (n-C18:1) + Water -> sn-Glycero-3-phosphoethanolamine + proton + octadecenoate (n-C18:1) in the cytosol. Lysophospholipase L1 (2-acylglycerophosphoethanolamine, n-C18:1) (EC 3.1.1.5), encoded by WP_000487654.1 or A1YY_RS03945.
- 1-Acyl-sn-glycero-3-phosphoglycerol (n-C12:0) + Water -> laurate + Glycerophosphoglycerol + proton in the cytosol. Lysophospholipase L1 (2-acylglycerophosphoglycerol, n-C12:0) (EC 3.1.1.5), encoded by WP_000487654.1 or A1YY_RS03945.
- Glycerophosphoglycerol + Water -> Glycerol 3-phosphate + Glycerol + proton in the cytosol. Glycerophosphodiester phosphodiesterase (Glycerophosphoglycerol) (EC 3.1.4.46), encoded by A1YY_RS05950 or A1YY_RS12035.
- 1-Acyl-sn-glycero-3-phosphoglycerol (n-C14:0) + Water -> Glycerophosphoglycerol + proton + tetradecanoate (n-C14:0) in the cytosol. Lysophospholipase L1 (2-acylglycerophosphoglycerol, n-C14:0) (EC 3.1.1.5), encoded by WP_000487654.1 or A1YY_RS03945.
- 1-Acyl-sn-glycero-3-phosphoglycerol (n-C14:1) + Water -> Glycerophosphoglycerol + proton + tetradecenoate (n-C14:1) in the cytosol. Lysophospholipase L1 (2-acylglycerophosphoglycerol, n-C14:1) (EC 3.1.1.5), encoded by A1YY_RS03945 or WP_000487654.1.
- 1-Acyl-sn-glycero-3-phosphoglycerol (n-C16:0) + Water -> Glycerophosphoglycerol + proton + Hexadecanoate (n-C16:0) in the cytosol. Lysophospholipase L1 (2-acylglycerophosphoglycerol, n-C16:0) (EC 3.1.1.5), encoded by WP_000487654.1 or A1YY_RS03945.
- 1-Acyl-sn-glycero-3-phosphoglycerol (n-C16:1) + Water -> Glycerophosphoglycerol + proton + Hexadecenoate (n-C16:1) in the cytosol. Lysophospholipase L1 (2-acylglycerophosphoglycerol, n-C16:1) (EC 3.1.1.5), encoded by A1YY_RS03945 or WP_000487654.1.
- 1-Acyl-sn-glycero-3-phosphoglycerol (n-C18:0) + Water -> Glycerophosphoglycerol + proton + octadecanoate (n-C18:0) in the cytosol. Lysophospholipase L1 (2-acylglycerophosphoglycerol, n-C18:0) (EC 3.1.1.5), encoded by WP_000487654.1 or A1YY_RS03945.
- 1-Acyl-sn-glycero-3-phosphoglycerol (n-C18:1) + Water -> Glycerophosphoglycerol + proton + octadecenoate (n-C18:1) in the cytosol. Lysophospholipase L1 (2-acylglycerophosphoglycerol, n-C18:1) (EC 3.1.1.5), encoded by A1YY_RS03945 or WP_000487654.1.
- 2-dodecanoyl-sn-glycerol 3-phosphate + Water -> laurate + Glycerol 3-phosphate + 2 proton in the cytosol. Lysophospholipase L2 (2-acylglycerophosphotidate, n-C12:0) (EC 3.1.1.5), encoded by WP_000487654.1 or A1YY_RS03945.
- 2-tetradecanoyl-sn-glycerol 3-phosphate + Water -> Glycerol 3-phosphate + 2 proton + tetradecanoate (n-C14:0) in the cytosol. Lysophospholipase L2 (2-acylglycerophosphotidate, n-C14:0) (EC 3.1.1.5), encoded by A1YY_RS03945 or WP_000487654.1.
- 2-tetradec-7-enoyl-sn-glycerol 3-phosphate + Water -> Glycerol 3-phosphate + 2 proton + tetradecenoate (n-C14:1) in the cytosol. Lysophospholipase L2 (2-acylglycerophosphotidate, n-C14:1) (EC 3.1.1.5), encoded by A1YY_RS03945 or WP_000487654.1.
- 2-hexadecanoyl-sn-glycerol 3-phosphate + Water -> Glycerol 3-phosphate + 2 proton + Hexadecanoate (n-C16:0) in the cytosol. Lysophospholipase L2 (2-acylglycerophosphotidate, n-C16:0) (EC 3.1.1.5), encoded by WP_000487654.1 or A1YY_RS03945.
- 2-hexadec-9-enoyl-sn-glycerol 3-phosphate + Water -> Glycerol 3-phosphate + 2 proton + Hexadecenoate (n-C16:1) in the cytosol. Lysophospholipase L2 (2-acylglycerophosphotidate, n-C16:1) (EC 3.1.1.5), encoded by A1YY_RS03945 or WP_000487654.1.
- 2-octadecanoyl-sn-glycerol 3-phosphate + Water -> Glycerol 3-phosphate + 2 proton + octadecanoate (n-C18:0) in the cytosol. Lysophospholipase L2 (2-acylglycerophosphotidate, n-C18:0) (EC 3.1.1.5), encoded by WP_000487654.1 or A1YY_RS03945.
- 2-octadec-11-enoyl-sn-glycerol 3-phosphate + Water -> Glycerol 3-phosphate + 2 proton + octadecenoate (n-C18:1) in the cytosol. Lysophospholipase L2 (2-acylglycerophosphotidate, n-C18:1) (EC 3.1.1.5), encoded by A1YY_RS03945 or WP_000487654.1.
- 2-Acyl-sn-glycero-3-phosphoethanolamine (n-C12:0) + Water -> laurate + sn-Glycero-3-phosphoethanolamine + proton in the cytosol. Lysophospholipase L2 (2-acylglycerophosphoethanolamine, n-C12:0) (EC 3.1.1.5), encoded by WP_000487654.1 or A1YY_RS03945.
- 2-Acyl-sn-glycero-3-phosphoethanolamine (n-C14:0) + Water -> sn-Glycero-3-phosphoethanolamine + proton + tetradecanoate (n-C14:0) in the cytosol. Lysophospholipase L2 (2-acylglycerophosphoethanolamine, n-C14:0) (EC 3.1.1.5), encoded by A1YY_RS03945 or WP_000487654.1.
- 2-Acyl-sn-glycero-3-phosphoethanolamine (n-C14:1) + Water -> sn-Glycero-3-phosphoethanolamine + proton + tetradecenoate (n-C14:1) in the cytosol. Lysophospholipase L2 (2-acylglycerophosphoethanolamine, n-C14:1) (EC 3.1.1.5), encoded by WP_000487654.1 or A1YY_RS03945.
- 2-Acyl-sn-glycero-3-phosphoethanolamine (n-C16:0) + Water -> sn-Glycero-3-phosphoethanolamine + proton + Hexadecanoate (n-C16:0) in the cytosol. Lysophospholipase L2 (2-acylglycerophosphoethanolamine, n-C16:0) (EC 3.1.1.5), encoded by A1YY_RS03945 or WP_000487654.1.
- 2-Acyl-sn-glycero-3-phosphoethanolamine (n-C16:1) + Water -> sn-Glycero-3-phosphoethanolamine + proton + Hexadecenoate (n-C16:1) in the cytosol. Lysophospholipase L2 (2-acylglycerophosphoethanolamine, n-C16:1) (EC 3.1.1.5), encoded by A1YY_RS03945 or WP_000487654.1.
- 2-Acyl-sn-glycero-3-phosphoethanolamine (n-C18:0) + Water -> sn-Glycero-3-phosphoethanolamine + proton + octadecanoate (n-C18:0) in the cytosol. Lysophospholipase L2 (2-acylglycerophosphoethanolamine, n-C18:0) (EC 3.1.1.5), encoded by WP_000487654.1 or A1YY_RS03945.
- 2-Acyl-sn-glycero-3-phosphoethanolamine (n-C18:1) + Water -> sn-Glycero-3-phosphoethanolamine + proton + octadecenoate (n-C18:1) in the cytosol. Lysophospholipase L2 (2-acylglycerophosphoethanolamine, n-C18:1) (EC 3.1.1.5), encoded by A1YY_RS03945 or WP_000487654.1.
- 2-Acyl-sn-glycero-3-phosphoglycerol (n-C12:0) + Water -> laurate + Glycerophosphoglycerol + proton in the cytosol. Lysophospholipase L2 (2-acylglycerophosphoglycerol, n-C12:0) (EC 3.1.1.5), encoded by WP_000487654.1 or A1YY_RS03945.
- 2-Acyl-sn-glycero-3-phosphoglycerol (n-C14:0) + Water -> Glycerophosphoglycerol + proton + tetradecanoate (n-C14:0) in the cytosol. Lysophospholipase L2 (2-acylglycerophosphoglycerol, n-C14:0) (EC 3.1.1.5), encoded by A1YY_RS03945 or WP_000487654.1.
- 2-Acyl-sn-glycero-3-phosphoglycerol (n-C14:1) + Water -> Glycerophosphoglycerol + proton + tetradecenoate (n-C14:1) in the cytosol. Lysophospholipase L2 (2-acylglycerophosphoglycerol, n-C14:1) (EC 3.1.1.5), encoded by A1YY_RS03945 or WP_000487654.1.
- 2-Acyl-sn-glycero-3-phosphoglycerol (n-C16:0) + Water -> Glycerophosphoglycerol + proton + Hexadecanoate (n-C16:0) in the cytosol. Lysophospholipase L2 (2-acylglycerophosphoglycerol, n-C16:0) (EC 3.1.1.5), encoded by WP_000487654.1 or A1YY_RS03945.
- 2-Acyl-sn-glycero-3-phosphoglycerol (n-C16:1) + Water -> Glycerophosphoglycerol + proton + Hexadecenoate (n-C16:1) in the cytosol. Lysophospholipase L2 (2-acylglycerophosphoglycerol, n-C16:1) (EC 3.1.1.5), encoded by WP_000487654.1 or A1YY_RS03945.
- 2-Acyl-sn-glycero-3-phosphoglycerol (n-C18:0) + Water -> Glycerophosphoglycerol + proton + octadecanoate (n-C18:0) in the cytosol. Lysophospholipase L2 (2-acylglycerophosphoglycerol, n-C18:0) (EC 3.1.1.5), encoded by A1YY_RS03945 or WP_000487654.1.
- 2-Acyl-sn-glycero-3-phosphoglycerol (n-C18:1) + Water -> Glycerophosphoglycerol + proton + octadecenoate (n-C18:1) in the cytosol. Lysophospholipase L2 (2-acylglycerophosphoglycerol, n-C18:1) (EC 3.1.1.5), encoded by A1YY_RS03945 or WP_000487654.1.
- Water + Serine phosphoethanolamine <-> O-phosphonatoethanaminium(1-) + proton + L-serine in the cytosol. Serine-phosphoethanolamine ethanolaminephosphohydrolase, encoded by A1YY_RS07915.
- CTP + O-phosphonatoethanaminium(1-) + proton -> CDP-ethanolamine(1-) + Diphosphate in the cytosol. Phosphoethanolamine Cytidyltransferase (EC 2.7.7.14), encoded by A1YY_RS19890.
- 1-alkyl 2-acylglycerol + CDP-ethanolamine(1-) + proton -> 1-alkyl 2-acylglycerol 3-phosphoethanolamine + CMP + Water in the cytosol. Alkyl Acylglycerol Phosphoethanolamine Transferase, encoded by A1YY_RS00800 or WP_000964122.1.
- S-Adenosyl-L-methionine + O-phosphonatoethanaminium(1-) <-> N-methylethanolaminium phosphate(1-) + S-Adenosyl-L-homocysteine + proton in the cytosol. S-Adenosyl-L-Methionine:Ethanolamine-Phosphate N-Methyltransferase (EC 2.1.1.103), encoded by WP_001600756.1.
- N-methylethanolaminium phosphate(1-) + CTP + proton <-> CDP-N-methylethanolamine + Diphosphate in the cytosol. CTP:N-methylethanolamine-phosphate cytidylyltransferase, encoded by WP_000246138.1 or A1YY_RS09490.

Subsystem: Glycerophospholipid metabolism